Cardiolipin Biosynthesis CL(18:2(9Z,12Z)/20:4(5Z,8Z,11Z,14Z)/20:4(5Z,8Z,11Z,14Z)/18:0) (SMP0071871, PW072887)

Organism: Mus musculus
Category: Metabolic
Propagated by homology from PW030335

Reactions:
1. NADH + Dihydroxyacetone phosphate + Hydrogen Ion => NAD + Glycerol 3-phosphate; enzyme: Glycerol-3-phosphate dehydrogenase [NAD(+)], cytoplasmic (Gpd1)
2. Linoleoyl-CoA + Glycerol 3-phosphate => Coenzyme A + LPA(18:2(9Z,12Z)/0:0); enzyme: Glycerol-3-phosphate acyltransferase 1, mitochondrial (Gpam)
3. Arachidonyl-CoA + LPA(18:2(9Z,12Z)/0:0) => Coenzyme A + PA(18:2(9Z,12Z)/20:4(5Z,8Z,11Z,14Z)); enzyme: 1-acyl-sn-glycerol-3-phosphate acyltransferase epsilon (Agpat5)
4. Transport: PA(18:2(9Z,12Z)/20:4(5Z,8Z,11Z,14Z)) [Mitochondrial Outer Membrane] => PA(18:2(9Z,12Z)/20:4(5Z,8Z,11Z,14Z)) [Mitochondrial Inner Membrane]
5. Cytidine triphosphate + PA(18:2(9Z,12Z)/20:4(5Z,8Z,11Z,14Z)) => CDP-DG(18:2(9Z,12Z)/20:4(5Z,8Z,11Z,14Z)) + Pyrophosphate; enzyme: Phosphatidate cytidylyltransferase 2 (Cds2); EC 2.7.7.41
6. CDP-DG(18:2(9Z,12Z)/20:4(5Z,8Z,11Z,14Z)) + Glycerol 3-phosphate => Cytidine monophosphate + PGP(18:2(9Z,12Z)/20:4(5Z,8Z,11Z,14Z)); enzyme: CDP-diacylglycerol--glycerol-3-phosphate 3-phosphatidyltransferase, mitochondrial (Pgs1); EC 2.7.8.5
7. Water + PGP(18:2(9Z,12Z)/20:4(5Z,8Z,11Z,14Z)) => PG(18:2(9Z,12Z)/20:4(5Z,8Z,11Z,14Z)) + Phosphate; enzyme: Phosphatidylglycerophosphatase and protein-tyrosine phosphatase 1 (Ptpmt1)
8. CDP-DG(20:4(5Z,8Z,11Z,14Z)/18:0) + PG(18:2(9Z,12Z)/20:4(5Z,8Z,11Z,14Z)) => Cytidine monophosphate + CL(18:2(9Z,12Z)/20:4(5Z,8Z,11Z,14Z)/20:4(5Z,8Z,11Z,14Z)/18:0); enzyme: Cardiolipin synthase (CMP-forming) (Crls1)

Linked pathways:
Glycolysis via Dihydroxyacetone phosphate

Proteins:
Glycerol-3-phosphate acyltransferase 1, mitochondrial (Gpam, Q61586); Phosphatidylglycerophosphatase and protein-tyrosine phosphatase 1 (Ptpmt1, Q66GT5); CDP-diacylglycerol--glycerol-3-phosphate 3-phosphatidyltransferase, mitochondrial (Pgs1, Q8BHF7); Phosphatidate cytidylyltransferase 2 (Cds2, Q99L43); 1-acyl-sn-glycerol-3-phosphate acyltransferase epsilon (Agpat5, Q9D1E8); Cardiolipin synthase (CMP-forming) (Crls1, Q80ZM8); Glycerol-3-phosphate dehydrogenase [NAD(+)], cytoplasmic (Gpd1, P13707)

Metabolites:
Arachidonyl-CoA; CDP-DG(18:2(9Z,12Z)/20:4(5Z,8Z,11Z,14Z)); CDP-DG(20:4(5Z,8Z,11Z,14Z)/18:0); CL(18:2(9Z,12Z)/20:4(5Z,8Z,11Z,14Z)/20:4(5Z,8Z,11Z,14Z)/18:0); Coenzyme A; Cytidine monophosphate; Cytidine triphosphate; Dihydroxyacetone phosphate; Glycerol 3-phosphate; Hydrogen Ion; LPA(18:2(9Z,12Z)/0:0); Linoleoyl-CoA; NAD; NADH; PA(18:2(9Z,12Z)/20:4(5Z,8Z,11Z,14Z)); PG(18:2(9Z,12Z)/20:4(5Z,8Z,11Z,14Z)); PGP(18:2(9Z,12Z)/20:4(5Z,8Z,11Z,14Z)); Phosphate; Pyrophosphate; Water

Summary:
Cardiolipin (CL) is an important component of the inner mitochondrial membrane where it constitutes about 20% of the total lipid composition. It is essential for the optimal function of numerous enzymes that are involved in mitochondrial energy metabolism (Wikipedia). Cardiolipin biosynthesis occurs mainly in the mitochondria, but there also exists an alternative synthesis route for CDP-diacylglycerol that takes place in the endoplasmic reticulum. This second route may supplement this pathway. All membrane-localized enzymes are coloured dark green in the image. First, dihydroxyacetone phosphate (or glycerone phosphate) from glycolysis is used by the cytosolic enzyme glycerol-3-phosphate dehydrogenase [NAD(+)] to synthesize sn-glycerol 3-phosphate. Second, the mitochondrial outer membrane enzyme glycerol-3-phosphate acyltransferase esterifies an acyl-group to the sn-1 position of sn-glycerol 3-phosphate to form 1-acyl-sn-glycerol 3-phosphate (lysophosphatidic acid or LPA). Third, the enzyme 1-acyl-sn-glycerol-3-phosphate acyltransferase converts LPA into phosphatidic acid (PA or 1,2-diacyl-sn-glycerol 3-phosphate) by esterifying an acyl-group to the sn-2 position of the glycerol backbone. PA is then transferred to the inner mitochondrial membrane to continue cardiolipin synthesis. Fourth, magnesium-dependent phosphatidate cytidylyltransferase catalyzes the conversion of PA into CDP-diacylglycerol. Fifth, CDP-diacylglycerol--glycerol-3-phosphate 3-phosphatidyltransferase synthesizes phosphatidylglycerophosphate (PGP). Sixth, phosphatidylglycerophosphatase and protein-tyrosine phosphatase dephosphorylates PGP to form phosphatidylglycerol (PG). Last, cardiolipin synthase catalyzes the synthesis of cardiolipin by transferring a phosphatidyl group from a second CDP-diacylglycerol to PG. It requires a divalent metal cation cofactor.

References:
PMID 22409430